Phenylpropanoid biosynthesis in [Clostridium] methylpentosum (metagenomic species pangenome msp_0150c)
Subsystem of Gut microbiome atlas model msp_0150c, a genome-scale metabolic model of [Clostridium] methylpentosum (metagenomic species pangenome msp_0150c). It holds 3 reactions.
The model file names no subsystems; reactions are grouped by the subsystem or pathway that their identifiers have in BiGG, VMH, KEGG or MetaCyc, so a group may be only a fragment of its pathway.

1. phenylacrylic acid decarboxylase (rxn02118), EC 4.1.1.-
   H+ + 4-Coumarate => CO2 + 4-Vinylphenol  (cytosol)

2. rxn02415, EC 4.1.1.-
   H+ + Caffeate => CO2 + 3,4-Dihydroxystyrene  (cytosol)

3. beta-D-Glucosyl-2-coumarinate glucohydrolase (rxn03402), EC 3.2.1.21
   H2O + beta-D-Glucosyl-2-coumarinate => D-Glucose + 2-Coumarinate  (cytosol)